De Novo Triacylglycerol Biosynthesis TG(18:1(11Z)/20:3(8Z,11Z,14Z)/22:4(7Z,10Z,13Z,16Z)) (SMP0033104, PW034006)

Organism: Homo sapiens
Category: Metabolic

Reactions
1. NADH + Dihydroxyacetone phosphate + Hydrogen Ion => NAD + Glycerol 3-phosphate; enzyme: Glycerol-3-phosphate dehydrogenase [NAD(+)], cytoplasmic (GPD1)
2. Glycerol 3-phosphate + cis-Vaccenoyl-CoA => Coenzyme A + LPA(18:1(11Z)/0:0); enzyme: Glycerol-3-phosphate acyltransferase 1, mitochondrial (GPAM)
3. Dihomo-gamma-Linolenoyl-CoA + LPA(18:1(11Z)/0:0) => Coenzyme A + PA(18:1(11Z)/20:3(8Z,11Z,14Z)); enzyme: 1-acyl-sn-glycerol-3-phosphate acyltransferase alpha (AGPAT1)
4. Water + PA(18:1(11Z)/20:3(8Z,11Z,14Z)) => DG(18:1(11Z)/20:3(8Z,11Z,14Z)/0:0) + Phosphate; enzyme: Phosphatidate phosphatase LPIN1 (LPIN1)
5. DG(18:1(11Z)/20:3(8Z,11Z,14Z)/0:0) + Adrenoyl-CoA => Coenzyme A + TG(18:1(11Z)/20:3(8Z,11Z,14Z)/22:4(7Z,10Z,13Z,16Z)); enzyme: Diacylglycerol O-acyltransferase 1 (DGAT1)

Linked pathways
Glycolysis via Dihydroxyacetone phosphate

Proteins
Glycerol-3-phosphate acyltransferase 1, mitochondrial (GPAM, Q9HCL2); Glycerol-3-phosphate dehydrogenase [NAD(+)], cytoplasmic (GPD1, P21695); 1-acyl-sn-glycerol-3-phosphate acyltransferase alpha (AGPAT1, Q99943); Diacylglycerol O-acyltransferase 1 (DGAT1, O75907); Phosphatidate phosphatase LPIN1 (LPIN1, Q14693)

Metabolites
Adrenoyl-CoA; Coenzyme A; DG(18:1(11Z)/20:3(8Z,11Z,14Z)/0:0); Dihomo-gamma-Linolenoyl-CoA; Dihydroxyacetone phosphate; Glycerol 3-phosphate; Hydrogen Ion; LPA(18:1(11Z)/0:0); NAD; NADH; PA(18:1(11Z)/20:3(8Z,11Z,14Z)); Phosphate; TG(18:1(11Z)/20:3(8Z,11Z,14Z)/22:4(7Z,10Z,13Z,16Z)); Water; cis-Vaccenoyl-CoA

Description
A triglyceride (TG, triacylglycerol, TAG, or triacylglyceride) is an ester derived from glycerol and three fatty acids. Triglycerides are the main constituents of body fat in humans and other animals, as well as vegetable fat. They are also present in the blood to enable the bidirectional transference of adipose fat and blood glucose from the liver, and are a major component of human skin oils. (Wikipedia) De novo biosynthesis of triglycerides is also known as the phosphatidic acid pathway, and it is mainly associated with the liver and adipose tissue. All membrane-localized enzymes are coloured dark green in the image. First, dihydroxyacetone phosphate (or glycerone phosphate) from glycolysis is used by the cytosolic enzyme glycerol-3-phosphate dehydrogenase [NAD(+)] to synthesize sn-glycerol 3-phosphate. Second, the mitochondrial outer membrane enzyme glycerol-3-phosphate acyltransferase esterifies an acyl-group to the sn-1 position of sn-glycerol 3-phosphate to form 1-acyl-sn-glycerol 3-phosphate (lysophosphatidic acid or LPA). The next three steps are localized to the endoplasmic reticulum membrane. The enzyme 1-acyl-sn-glycerol-3-phosphate acyltransferase converts LPA into phosphatidic acid (1,2-diacyl-sn-glycerol 3-phosphate) by esterifying an acyl-group to the sn-2 position of the glycerol backbone. Next, magnesium-dependent phosphatidate phosphatase catalyzes the conversion of phosphatidic acid into diacylglycerol. Last, the enzyme diacylglycerol O-acyltransferase synthesizes triacylglycerol from diacylglycerol and a fatty acyl-CoA.

References
PMID 18238778, PMID 21873652, PMID 16214399, PMID 8944226, PMID 24549054, PMID 7772607, PMID 14702039, PMID 17974005